Vitamin B12 metabolism in Lachnospiraceae bacterium sp 8 1 57FAA
Subsystem of AGORA2 Lachnospiraceae bacterium sp 8 1 57FAA, a genome-scale metabolic model of Lachnospiraceae bacterium sp 8 1 57FAA, version 2.01. It holds 28 reactions and 23 genes.
Reactions are grouped by the subsystem they have in other AGORA2 strains.

- ATP + Cobinamide + H+ <=> Adenosyl cobinamide + triphosphate(5-) in the cytoplasm. Cobinamide adenyltransferase (EC 2.5.1.17), encoded by 665951.3.peg.442.
- Adenosyl cobinamide + ATP => Adenosyl cobinamide phosphate + ADP + H+ in the cytoplasm. Adenosyl cobinamide kinase (EC 2.7.1.156), encoded by 665951.3.peg.471.
- Adenosyl cobinamide phosphate + GTP + H+ => Adenosine-GDP-cobinamide + Diphosphate in the cytoplasm. Adenosyl cobinamide phosphate guanyltransferase (EC 2.7.1.156), encoded by 665951.3.471_35.peg.
- Adenosine-GDP-cobinamide + N1-(alpha-D-ribosyl)-5,6-dimethylbenzimidazole => Adenosylcobalamin + GMP + H+ in the cytoplasm. Adenosylcobalamin 5-phosphate synthase (EC 3.1.3.73), encoded by 665951.3.456_37.peg.
- ATP + Cob(I)alamin + H+ <=> Adenosylcobalamin + triphosphate(5-) in the cytoplasm. cob(I)alamin adenosyltransferase (EC 2.5.1.17), encoded by 665951.3.peg.442.
- Adenosyl cobinamide + GTP => Adenosyl cobinamide phosphate + GDP + H+ in the cytoplasm. Adenosyl cobinamide kinase (GTP) (EC 2.7.1.156), encoded by 665951.3.peg.471.
- S-Adenosyl-L-methionine + cobalt-precorrin 3 => S-Adenosyl-L-homocysteine + cobalt-precorrin 4 in the cytoplasm. precorrin-3B C17-methyltransferase (EC 2.1.1.131), encoded by 665951.3.1720_9.peg or 665951.3.453_9.peg.
- S-Adenosyl-L-methionine + cobalt-precorrin 5 + H2O => Acetaldehyde + S-Adenosyl-L-homocysteine + cobalt-precorrin 6 + H+ in the cytoplasm. precorrin-5 C1-methyltransferase (EC 2.1.1.-), encoded by 665951.3.peg.450.
- cobalt-precorrin 6 + H+ + NADPH => cobalt-dihydro-precorrin 6 + NADP+ in the cytoplasm. precorrin-6A reductase (EC 1.3.1.54), encoded by 665951.3.970_15.peg.
- 2 S-Adenosyl-L-methionine + cobalt-dihydro-precorrin 6 => 2 S-Adenosyl-L-homocysteine + CO2 + cobalt-precorrin 8 + H+ in the cytoplasm. precorrin-6Y C5,15-methyltransferase (decarboxylating) (EC 2.1.1.132), encoded by 665951.3.454_21_17.peg.
- cobalt-precorrin 8 <=> Cobyrinate in the cytoplasm. precorrin-8X methylmutase (EC 5.4.1.2), encoded by 665951.3.472_24.peg.
- 2 ATP + Cobyrinate + 2 L-glutamine + H2O => 2 ADP + Cob(II)yrinate a,c diamide + 2 L-glutamate + H+ + Diphosphate in the cytoplasm. Cob(II)yrinate a,c-diamide synthase (glutamine-hydrolysing) (EC 6.3.1.-), encoded by 665951.3.455_27.peg.
- S-Adenosyl-L-methionine + Cobalt-precorrin-5b => S-Adenosyl-L-homocysteine + cobalt-precorrin 6 in the cytoplasm. Precorrin-5 C1-methyltransferase, step 2, encoded by 665951.3.450_13.peg.
- ATP + Cob(I)yrinate a,c diamide + H+ => Adenosyl cobyrinate diamide + triphosphate(5-) in the cytoplasm. cob(I)yrinic acid a,c-diamide adenosyltransferase (EC 2.5.1.17), encoded by 665951.3.442_29.peg.
- Adenosyl cobyrinate diamide + 4 ATP + 4 L-glutamine + 4 H2O => adenosyl-cobyric acid + 4 ADP + 4 L-glutamate + 4 H+ + 4 phosphate in the cytoplasm. adenosylcobyric acid synthase (glutamine-hydrolysing) (EC 6.3.5.10), encoded by 665951.3.460.peg.
- adenosyl-cobyric acid + D-1-Aminopropan-2-ol O-phosphate + ATP => Adenosyl cobinamide phosphate + ADP + H+ + phosphate in the cytoplasm. adenosylcobinamide-phosphate synthase (EC 6.3.1.10), encoded by 665951.3.458_33.peg.
- S-Adenosyl-L-methionine + Precorrin 3B => S-Adenosyl-L-homocysteine + 3 H+ + Precorrin 4 in the cytoplasm. precorrin-3B C17-methyltransferase (EC 2.1.1.131), encoded by 665951.3.1720_9.peg or 665951.3.453_9.peg.
- S-Adenosyl-L-methionine + Precorrin 4 => S-Adenosyl-L-homocysteine + H+ + Precorrin 5 in the cytoplasm. precorrin-4 C11-methyltransferase (EC 2.1.1.133), encoded by 665951.3.452.peg.
- H+ + NADPH + Precorrin 6A => NADP+ + Precorrin 6B in the cytoplasm. precorrin-6A reductase (EC 1.3.1.54), encoded by 665951.3.970_15.peg.
- 2 S-Adenosyl-L-methionine + Precorrin 6B => 2 S-Adenosyl-L-homocysteine + CO2 + 2 H+ + Precorrin 8 in the cytoplasm. precorrin-6Y C5,15-methyltransferase (decarboxylating) (EC 2.1.1.132), encoded by 665951.3.454_21_17.peg.
- H+ + Precorrin 8 => Hydrogenobyrinate in the cytoplasm. precorrin-8X methylmutase (EC 5.4.1.2), encoded by 665951.3.472_24.peg.
- 2 ATP + 2 L-glutamine + H2O + Hydrogenobyrinate => 2 ADP + 2 L-glutamate + H+ + Hydrogenobyrinate a,c diamide + Diphosphate in the cytoplasm. Hydrogenobyrinate  <=> Hydrogenobyrinate a,c diamide (EC 6.3.5.9, 6.3.5.11), encoded by 665951.3.455_27.peg.
- N1-(5-Phospho-alpha-D-ribosyl)-5,6-dimethylbenzimidazole + H2O => phosphate + N1-(alpha-D-ribosyl)-5,6-dimethylbenzimidazole in the cytoplasm. alpha-ribazole 5-phosphate phosphatase (EC 3.1.3.-), encoded by 665951.3.peg.457.
- H+ + L-Threonine O-3-phosphate => D-1-Aminopropan-2-ol O-phosphate + CO2 in the cytoplasm. threonine-phosphate decarboxylase (EC 4.1.1.81), encoded by 665951.3.1125.peg or 665951.3.459.peg.
- 2 S-Adenosyl-L-methionine + Uroporphyrinogen III => 2 S-Adenosyl-L-homocysteine + dihydrosirohydrochlorin + H+ in the cytoplasm. uroporphyrinogen methyltransferase (EC 2.1.1.107), encoded by 665951.3.peg.462.
- S-Adenosyl-L-methionine + dihydrosirohydrochlorin => S-Adenosyl-L-homocysteine + H+ + Precorrin 3 A in the cytoplasm. precorrin-2 C20-methyltransferase (EC 2.1.1.130), encoded by 665951.3.451.peg.
- dihydrosirohydrochlorin + NAD+ => H+ + NADH + sirohydrochlorin in the cytoplasm. sirohydrochlorin dehydrogenase (NAD) (EC 1.3.1.76, 2.1.1.107), encoded by 665951.3.462_2.peg.
- Co2+ + sirohydrochlorin => cobalt-precorrin 2 + H+ in the cytoplasm. sirohydrochlorin cobaltochelatase, irreversible (EC 4.99.1.3), encoded by 665951.3.448_3.peg.